Cysteine and methionine metabolism in Chlamydia pneumoniae AR39
Subsystem of Chlamydophila_pneumoniae_AR39_SEED_model (yw595/SEED), a genome-scale metabolic model of Chlamydia pneumoniae AR39. It holds 3 reactions and 1 gene.
The model file names no subsystems; reactions are grouped by the subsystem or pathway that their identifiers have in BiGG, VMH, KEGG or MetaCyc, so a group may be only a fragment of its pathway.

1. S-Adenosyl-L-homocysteine hydrolase (rxn00141), EC 3.3.1.1
   H2O + S-Adenosyl-homocysteine <-> Homocysteine + Adenosine  (cytosol)
   Genes: GAPFILLING

2. 5-Methyltetrahydrofolate:L-homocysteine S-methyltransferase (rxn00693), EC 2.1.1.14
   Homocysteine + 5-Methyltetrahydrofolate <-> L-Methionine + Tetrahydrofolate  (cytosol)
   Genes: GAPFILLING

3. ATP:L-methione S-adenosyltransferase (rxn00126), EC 2.5.1.6
   H2O + ATP + L-Methionine -> Phosphate + PPi + S-Adenosyl-L-methionine  (cytosol)
   Genes: GAPFILLING